One subsystem of Generic genome-scale metabolic model of Homo sapiens (WalhoutLab/eFPA), a genome-scale metabolic model of Homo sapiens: 4197 reactions and 608 genes (part 16 of 19).

- core 5 [Golgi apparatus] → core 5 [extracellular]. Core5 (Mucin O-Glycan) Export, no gene assigned. PMID 25901891.
- core 7 [Golgi apparatus] → core 7 [extracellular]. Core7 (Mucin O-Glycan) Export, no gene assigned. PMID 25901891.
- core 8 [Golgi apparatus] → core 8 [extracellular]. Core8 (Mucin O-Glycan) Export, no gene assigned. PMID 25901891.
- disialyl-T antigen [Golgi apparatus] → disialyl-T antigen [extracellular]. Dst_Antigen (Mucin O-Glycan) Export, no gene assigned. PMID 25901891.
- D-Galactosamine [extracellular] ⇌ D-Galactosamine [cytosol]. Galactosamine Import, no gene assigned. PMID 25901891.
- Menaquinone-10 [cytosol] ⇌ Menaquinone-10 [extracellular]. Menaquinone Secretion/ Uptake (Menaquinone 10), no gene assigned. PMID 25901891.
- Menaquinone-11 [cytosol] ⇌ Menaquinone-11 [extracellular]. Menaquinone Secretion/ Uptake (Menaquinone 11), no gene assigned. PMID 25901891.
- Menaquinone-7 [cytosol] ⇌ Menaquinone-7 [extracellular]. Menaquinone Secretion/ Uptake (Menaquinone 7), no gene assigned. PMID 25901891.
- Menaquinone-9 [cytosol] ⇌ Menaquinone-9 [extracellular]. Menaquinone Secretion/ Uptake (Menaquinone 9), no gene assigned. PMID 25901891.
- de-Fuc form of PA6 (wo peptide linkage) [extracellular] ⇌ de-Fuc form of PA6 (wo peptide linkage) [cytosol]. De-Fuc Form of Pa6 (W/O Peptide Linkage) Transport, Lysosome to Extracellular, no gene assigned. PMID 25901891.
- sialyl-Tn antigen [Golgi apparatus] → sialyl-Tn antigen [extracellular]. Stn_Antigen (Mucin O-Glycan) Export, no gene assigned. PMID 25901891.
- H+ [extracellular] + lipoamide [extracellular] ⇌ H+ [cytosol] + lipoamide [cytosol]. Lipoamide Transport (EC 3.1.1.23), no gene assigned. PMID 17536819.
- lipoamide [cytosol] + H+ [inner mitochondria] → H+ [mitochondria] + lipoamide [mitochondria]. Transport of Lipoamide, Mitochondrial, no gene assigned.
- F1alpha [extracellular] ⇌ F1alpha [lysosome]. Transport of F1Alpha, Lysosomal (EC 6.2.1.2), no gene assigned.
- F1alpha [Golgi apparatus] ⇌ F1alpha [lysosome]. HMR_8259, no gene assigned.
- F1alpha [extracellular] ⇌ F1alpha [Golgi apparatus]. Transport of F1Alpha, Golgi Apparatus, no gene assigned.
- glcnac-alpha-1,4-core 1 [Golgi apparatus] ⇌ glcnac-alpha-1,4-core 1 [cytosol]. Transport of gncore  1, Golgi Apparatus, no gene assigned.
- glcnac-alpha-1,4-core 1 [cytosol] ⇌ glcnac-alpha-1,4-core 1 [extracellular]. Extracellular Transport of gncore  1, no gene assigned.
- 4-hydroxyphenyllactate [cytosol] + H+ [cytosol] ⇌ H+ [mitochondria] + 4-hydroxyphenyllactate [mitochondria]. Transport of 3-(4-Hydroxyphenyl)Lactate, Mitochondrial, no gene assigned.
- 3-hydroxyisobutyrate [mitochondria] → 3-hydroxyisobutyrate [cytosol]. Transport of 3-Hydroxy-Isobutyrate, Mitochondrial, no gene assigned.
- 3-hydroxyisobutyrate [cytosol] ⇌ 3-hydroxyisobutyrate [extracellular]. Transport of 3-Hydroxy-2-Methylpropanoate, Diffusion (EC 3.1.1.4), no gene assigned.
- hydracrylate [cytosol] ⇌ hydracrylate [mitochondria]. Transport of 3-Hydroxypropionate, Mitochondrial, no gene assigned.
- N-acetyl-L-glutamate [cytosol] ⇌ N-acetyl-L-glutamate [mitochondria]. Transport of N-Acetyl-L-Glutamate, Mitochondrial (EC 6.2.1.2), no gene assigned.
- PGP-CL pool [mitochondria] ⇌ PGP-CL pool [cytosol]. Transport of Phosphatidyl Glycerol Phosphate, Mitochondrial (EC 6.2.1.2), no gene assigned.
- O-methylhippurate [cytosol] ⇌ O-methylhippurate [extracellular]. Transport of O-Methylhippurate, Extracellular, no gene assigned. PMID 4436409.
- lathosterol [cytosol] ⇌ lathosterol [endoplasmic reticulum]. Transport of 5Alpha-Cholest-7-En-3Beta-Ol, Endoplasmatic Reticulum, no gene assigned.
- PG-CL pool [mitochondria] ⇌ PG-CL pool [cytosol]. Transport of Phosphatidylglycerol, Endoplasmatic Reticulum, no gene assigned.
- PG-CL pool [extracellular] ⇌ PG-CL pool [cytosol]. Phosphatidylglycerol Transport (EC 3.1.3.18), no gene assigned. PMID 2164460, 6290284.
- ATP [cytosol] + H2O [cytosol] + PG-CL pool [cytosol] → ADP [cytosol] + H+ [cytosol] + Pi [cytosol] + PG-CL pool [extracellular]. Phosphatidylglycerol Transport by ABCa3, encoded by ABCA3.
- glycogenin G4G4 [cytosol] ⇌ glycogenin G4G4 [extracellular]. Transport of Phosphorylase-Limit Dextrin, no gene assigned.
- 3alpha,7alpha-dihydroxy-5beta-cholestanate [cytosol] + ATP [cytosol] + H2O [cytosol] → ADP [cytosol] + H+ [cytosol] + Pi [cytosol] + 3alpha,7alpha-dihydroxy-5beta-cholestanate [extracellular]. Transport of 3Alpha, 7Alpha-Dihydroxy-5Beta-Cholestanate, Active Transport, encoded by ABCB11 or ABCC3 or ABCC11. PMID 19498215.
- 3alpha,7alpha-dihydroxy-5beta-cholestanate [cytosol] + Na+ [cytosol] ⇌ Na+ [extracellular] + 3alpha,7alpha-dihydroxy-5beta-cholestanate [extracellular]. Transport of 3Alpha, 7Alpha-Dihydroxy-5Beta-Cholestanate, Sodium Symport, encoded by SLC10A1. PMID 19498215.
- 3alpha,7alpha,12alpha-trihydroxy-5beta-cholestanate [cytosol] + ATP [cytosol] + H2O [cytosol] → ADP [cytosol] + H+ [cytosol] + Pi [cytosol] + 3alpha,7alpha,12alpha-trihydroxy-5beta-cholestanate [extracellular]. Transport of 3Alpha, 7Alpha, 12Alpha-Trihydroxy-5Beta-Cholestanoate, Active Transport, encoded by ABCB11 or ABCC3 or ABCC11. PMID 19498215.
- 3alpha,7alpha,12alpha-trihydroxy-5beta-cholestanate [cytosol] + Na+ [cytosol] ⇌ Na+ [extracellular] + 3alpha,7alpha,12alpha-trihydroxy-5beta-cholestanate [extracellular]. Transport of 3Alpha, 7Alpha, 12Alpha-Trihydroxy-5Beta-Cholestanoate, Sodium Symport, encoded by SLC10A1. PMID 19498215.
- 5beta-cholestane-3alpha,7alpha,26-triol [cytosol] + ATP [cytosol] + H2O [cytosol] → ADP [cytosol] + H+ [cytosol] + Pi [cytosol] + 5beta-cholestane-3alpha,7alpha,26-triol [extracellular]. Transport of 5Beta-Cholestane-3Alpha, 7Alpha, 26-Triol, Active Transport, encoded by ABCB11 or ABCC3 or ABCC11. PMID 19498215.
- 5beta-cholestane-3alpha,7alpha,26-triol [cytosol] + Na+ [cytosol] ⇌ Na+ [extracellular] + 5beta-cholestane-3alpha,7alpha,26-triol [extracellular]. Transport of 5Beta-Cholestane-3Alpha, 7Alpha, 26-Triol, Sodium Symport, encoded by SLC10A1. PMID 19498215.
- ATP [cytosol] + H2O [cytosol] + 7-Ketolithocholate [cytosol] → ADP [cytosol] + H+ [cytosol] + Pi [cytosol] + 7-Ketolithocholate [extracellular]. Transport of 7-Ketolithocholate, Active Transport, encoded by ABCB11 or ABCC3 or ABCC11. PMID 19498215.
- Na+ [cytosol] + 7-Ketolithocholate [cytosol] ⇌ Na+ [extracellular] + 7-Ketolithocholate [extracellular]. Transport of 7-Ketolithocholate, Sodium Symport, encoded by SLC10A1. PMID 19498215.
- H+ [extracellular] + Glycylleucine [extracellular] → H+ [cytosol] + Glycylleucine [cytosol]. Transport of Glycylleucine by the Apical Pept1 Amino Acid Transporters, encoded by SLC15A1. PMID 7858848, 14965252, 14977407, 10330047.
- Menaquinone-8 [cytosol] ⇌ Menaquinone-8 [extracellular]. Menaquinone Secretion/ Uptake (Menaquinone 8), no gene assigned. PMID 25901891.
- H+ [extracellular] + phenylpyruvate [extracellular] ⇌ H+ [cytosol] + phenylpyruvate [cytosol]. Transport of Phenylpyruvate via Proton Symport, encoded by SLC16A7 or SLC16A3 or SLC16A1. PMID 4418160.
- H+ [mitochondria] + phenylpyruvate [mitochondria] ⇌ H+ [cytosol] + phenylpyruvate [cytosol]. Transport of Phenylpyruvate via Proton Symport, Mitochondrial, encoded by MPC1 and MPC2. PMID 22883228, 25748677.
- vanillylmandelate [mitochondria] → vanillylmandelate [cytosol]. Transport of 3-Methoxy-4-Hydroxymandelate, Mitochondrial, no gene assigned. PMID 15317907.
- vanillylmandelate [cytosol] → vanillylmandelate [extracellular]. Transport 3-Methoxy-4-Hydroxymandelate, Extracellular, no gene assigned. PMID 15317907.
- glyoxalate [cytosol] → glyoxalate [extracellular]. Transport of Glyoxylate, Extracellular, no gene assigned. PMID 17055076, 23966945.
- 2-methylbutyrylglycine [mitochondria] → 2-methylbutyrylglycine [cytosol]. 2-Methylbutyrylglycine Transport, Mitochondrial, no gene assigned.
- 3-methylcrotonoylglycine [mitochondria] → 3-methylcrotonoylglycine [cytosol]. 3-Methyl-Crotonyl-Glycine Transport, Mitochondrial, no gene assigned.
- isovalerylglycine [mitochondria] → isovalerylglycine [cytosol]. Isovalerylglycine Transport, Mitochondrial, no gene assigned.
- N-Acetyl-Tyrosine [mitochondria] → N-Acetyl-Tyrosine [cytosol]. Transport of N-Acetyl-Tyrosine into Cytosol, no gene assigned. PMID 7705801, 2507878, 11005799.
- N-Acetyl-Tyrosine [cytosol] → N-Acetyl-Tyrosine [extracellular]. Secretion of N-Acetyl-Tyrosine, no gene assigned. PMID 7705801, 2507878, 11005799.
- Succinylacetone [cytosol] → Succinylacetone [extracellular]. Transport of Succinylacetone, no gene assigned.
- N-Acetylvanilalanine [mitochondria] → N-Acetylvanilalanine [cytosol]. Transport of Acetyl-Vanilalanine, no gene assigned.
- N-Acetylvanilalanine [cytosol] → N-Acetylvanilalanine [extracellular]. Secretion of Acetyl-Vanilalanine, no gene assigned.
- Vanil-Lactate [cytosol] → Vanil-Lactate [extracellular]. Secretion of Vanil-Lactate, no gene assigned.
- 2-Hydroxy-3-Methyl-Valerate [cytosol] ⇌ 2-Hydroxy-3-Methyl-Valerate [extracellular]. Transport of 2-Hydroxy-3-Methyl-Valerate, no gene assigned.
- 2-Hydroxy-Isovalerate [cytosol] ⇌ 2-Hydroxy-Isovalerate [extracellular]. Transport of 2-Hydroxy-Isovalerate, no gene assigned.
- 2-Methyl-3-Hydroxy-Butyrate [mitochondria] → 2-Methyl-3-Hydroxy-Butyrate [cytosol]. Transport of 2-Methyl-3-Hydroxy-Butyrate, Mitochondrial, no gene assigned.
- 2-Methyl-3-Hydroxy-Butyrate [cytosol] → 2-Methyl-3-Hydroxy-Butyrate [extracellular]. Transport of 2-Methyl-3-Hydroxy-Butyrate, Extracellular, no gene assigned.
- 2-Methyl-3-Oxo-Valerate [mitochondria] → 2-Methyl-3-Oxo-Valerate [cytosol]. Transport of 2-Methyl-3-Oxo-Valerate, Mitochondrial, no gene assigned.
- 2-Methyl-3-Hydroxy-Valerate [cytosol] → 2-Methyl-3-Hydroxy-Valerate [extracellular]. Transport of 2-Methyl-3-Hydroxy-Valerate, no gene assigned.
- 3-Hydroxy-3-Methyl-Glutarate [cytosol] → 3-Hydroxy-3-Methyl-Glutarate [extracellular]. Transport of 3-Hydroxy-3-Methyl-Glutarate, no gene assigned.
- 3-Methyl-Glutaconate [mitochondria] → 3-Methyl-Glutaconate [cytosol]. Transport of 3-Methyl-Glutaconate, Mitochondrial, no gene assigned.
- 3-Methyl-Glutaconate [cytosol] → 3-Methyl-Glutaconate [extracellular]. Transport of 3-Methyl-Glutaconate, Extracellular, no gene assigned.
- 3-Methyl-Glutarate [cytosol] → 3-Methyl-Glutarate [extracellular]. Transport of 3-Methyl-Glutarate, no gene assigned.
- Propionyl-Glycine [mitochondria] → Propionyl-Glycine [cytosol]. Transport of Propionyl-Glycine, Mitochondrial, no gene assigned.
- Propionyl-Glycine [cytosol] → Propionyl-Glycine [extracellular]. Transport of Propionyl-Glycine, Extracellular, no gene assigned.
- Mevalonate-Lactone [cytosol] → Mevalonate-Lactone [extracellular]. Transport of Mevalonate-Lactone, no gene assigned. PMID 11522061.
- Tiglyl Glycine [mitochondria] → Tiglyl Glycine [cytosol]. Transport of Tiglylglycine, Mitochondrial, no gene assigned.
- Tiglyl Glycine [cytosol] → Tiglyl Glycine [extracellular]. Transport of Tiglylglycine, Extracellular, no gene assigned.
- 3-Hydroxy-Glutarate [mitochondria] → 3-Hydroxy-Glutarate [cytosol]. Transport of 3-Hydroxy-Glutarate, Mitochondrial, no gene assigned. PMID 16573641, 18348873, 16111821.
- 3-Hydroxy-Glutarate [cytosol] → 3-Hydroxy-Glutarate [extracellular]. Transport of 3-Hydroxy-Glutarate, Extracellular, no gene assigned. PMID 16573641, 18348873, 16111821.
- Glutaconate [mitochondria] → Glutaconate [cytosol]. Transport of Glutaconate, Mitochondrial, no gene assigned. PMID 15922108.
- Glutaconate [cytosol] → Glutaconate [extracellular]. Transport of Glutaconate, Extracellular, no gene assigned. PMID 15922108.
- 3-Hydroxyisovaleric Acid [mitochondria] → 3-Hydroxyisovaleric Acid [cytosol]. Transport of 3-Hydroxy-Isovalerate, Mitochondrial, no gene assigned. PMID 4684367, 7116632.
- 3-Hydroxyisovaleric Acid [cytosol] → 3-Hydroxyisovaleric Acid [extracellular]. Transport of 3-Hydroxy-Isovalerate, Extracellular, no gene assigned. PMID 4684367, 7116632.
- 3-Hydroxy-Adipate [peroxisome] → 3-Hydroxy-Adipate [cytosol]. Transport of 3-Hydroxy-Adipate, Peroxisomal, no gene assigned. PMID 2739576.
- 3-Hydroxy-Adipate [cytosol] → 3-Hydroxy-Adipate [extracellular]. Transport of 3-Hydroxy-Adipate, Extracellular, no gene assigned. PMID 2739576.
- 3-Hydroxy-Sebacic Acid [peroxisome] → 3-Hydroxy-Sebacic Acid [cytosol]. Transportof 3-Hydroxy-Sebacic Acid, Peroxisomal, no gene assigned. PMID 8295400, 14708889, 1444166.
- 3-Hydroxy-Sebacic Acid [cytosol] → 3-Hydroxy-Sebacic Acid [extracellular]. Transport of 3-Hydroxy-Sebacic Acid, Extracellular (EC 2.3.1.1), no gene assigned. PMID 8295400, 14708889, 1444166.
- 3-Hydoxy-Suberic Acid [peroxisome] → 3-Hydoxy-Suberic Acid [cytosol]. Transport of 3-Hydoxy-Suberic Acid, Peroxisomal, no gene assigned. PMID 2001377.
- 3-Hydoxy-Suberic Acid [cytosol] → 3-Hydoxy-Suberic Acid [extracellular]. Transport of 3-Hydoxy-Suberic Acid, Extracellular, no gene assigned. PMID 2001377.
- 5-Hydroxyhexanoic Acid [cytosol] → 5-Hydroxyhexanoic Acid [extracellular]. Transport of 5-Hydroxy-Hexanoate, Extracellular (EC 2.6.1.2), no gene assigned. PMID 8371066.
- 7-Hydroxy-Octanoate [cytosol] → 7-Hydroxy-Octanoate [extracellular]. Transport of 7-Hydroxy-Octanoate, Extracellular, no gene assigned. PMID 8799296, 2094705.
- Ethylmalonic Acid [cytosol] → Ethylmalonic Acid [extracellular]. Transport of Ethylmalonic Acid, no gene assigned. PMID 500826, 8283379, 22133302, 8725270.
- Hexanoyl-Glycine [cytosol] → Hexanoyl-Glycine [extracellular]. Transport of Hexanoyl-Glycine, no gene assigned. PMID 500826, 8283379, 22133302, 8725270.
- Methyl-Succinate [cytosol] → Methyl-Succinate [extracellular]. Transport of Methyl-Succinate, no gene assigned. PMID 8799296, 2094705.
- Suberyl-Glycine [cytosol] → Suberyl-Glycine [extracellular]. Transport of Suberyl-Glycine, no gene assigned. PMID 2775902, 947635.
- 4-Hydroxy-Butyrate [mitochondria] → 4-Hydroxy-Butyrate [cytosol]. Transport of 4-Hydroxy-Butyrate, Mitochondrial, no gene assigned. PMID 9553943, 3126356.
- 4-Hydroxy-Butyrate [cytosol] → 4-Hydroxy-Butyrate [extracellular]. Transport of 4-Hydroxy-Butyrate, Extracellular, no gene assigned. PMID 9553943, 3126356.
- 1-alkyl-2-lysoglycerol-3-phosphocholine [cytosol] + ATP [cytosol] + H2O [cytosol] → 1-alkyl-2-lysoglycerol-3-phosphocholine [extracellular] + ADP [cytosol] + H+ [cytosol] + Pi [cytosol]. 1-Alkyl 2-Acylglycerol 3-Phosphocholine Transport (EC 3.6.3.44, 3.6.3.1), encoded by ABCB4 or ATP8B1 or ATP8B2 or ABCA1 or ATP10A. PMID 9070263, 11355874, 25947375.
- 2-acetyl-1-alkyl-sn-glycero-3-phosphocholine [cytosol] + ATP [cytosol] + H2O [cytosol] → 2-acetyl-1-alkyl-sn-glycero-3-phosphocholine [extracellular] + ADP [cytosol] + H+ [cytosol] + Pi [cytosol]. Transport of 1-Alkyl 2-Acteylglycerol 3-Phosphocholine (EC 3.6.3.44, 3.6.3.1), encoded by ABCB4 or ATP8B1 or ATP8B2 or ABCA1 or ATP10A. PMID 9070263, 11355874, 25947375.
- SM pool [cytosol] → SM pool [extracellular]. Transport of Sphingomyeline, no gene assigned.
- ATP [cytosol] + digalactosylceramidesulfate [cytosol] + H2O [cytosol] → ADP [cytosol] + digalactosylceramidesulfate [extracellular] + H+ [cytosol] + Pi [cytosol]. Extracellular Transport of Digalactosylceramidesulfate, Active Transport (EC 3.6.3.44), encoded by ABCB1 or ABCC1.
- ATP [cytosol] + H2O [cytosol] + SM pool [cytosol] → ADP [cytosol] + H+ [cytosol] + Pi [cytosol] + SM pool [extracellular]. Extracellular Transport of Sphingomyeline, Active Transport (EC 3.6.3.44), encoded by ABCB1 or ABCC1.
- 2-Hydroxy-Glutarate [cytosol] → 2-Hydroxy-Glutarate [extracellular]. Transport of 2-Hydroxy-Glutarate, Extracellular, no gene assigned. PMID 16573641.
- Glutarate [cytosol] → Glutarate [extracellular]. Transport of Glutarate, Extracellular, no gene assigned.
- 7Z,10Z-Hexadecadienoic Acid [mitochondria] + H+ [inner mitochondria] → H+ [mitochondria] + 7Z,10Z-Hexadecadienoic Acid [cytosol]. Transport of 7Z, 10Z-Hexadecadienoic Acid into Cytosol, encoded by UCP1. PMID 20388489, 18628202, 11446442, 10428973.
- ATP [cytosol] + H2O [cytosol] + 7Z,10Z-Hexadecadienoic Acid [cytosol] → ADP [cytosol] + H+ [cytosol] + Pi [cytosol] + 7Z,10Z-Hexadecadienoic Acid [extracellular]. Transport of 7Z, 10Z-Hexadecadienoic Acid into Extracellular Space, no gene assigned. PMID 24653705, 9831619, 5555776, 23104810.
- (Z,Z,Z)-7,10,13-Hexadecatrienoic Acid [mitochondria] + H+ [inner mitochondria] → H+ [mitochondria] + (Z,Z,Z)-7,10,13-Hexadecatrienoic Acid [cytosol]. Transport of 7, 10, 13-Hexadecatrienoic Acid into Cytosol, encoded by UCP1. PMID 20388489, 18628202, 11446442, 10428973.
- ATP [cytosol] + H2O [cytosol] + (Z,Z,Z)-7,10,13-Hexadecatrienoic Acid [cytosol] → ADP [cytosol] + H+ [cytosol] + Pi [cytosol] + (Z,Z,Z)-7,10,13-Hexadecatrienoic Acid [extracellular]. Transport of 7, 10, 13-Hexadecatrienoic Acid into Extracellular Space, no gene assigned. PMID 24653705, 9831619, 5555776, 23104810.
- Trans-Delta-2-Heptadecanoic Acid [mitochondria] + H+ [inner mitochondria] → H+ [mitochondria] + Trans-Delta-2-Heptadecanoic Acid [cytosol]. Transport of Trans-Delta-2-Heptadecanoic Acid, Mitochondrial, encoded by UCP1. PMID 20388489, 18628202, 11446442, 10428973.
- ATP [cytosol] + H2O [cytosol] + Trans-Delta-2-Heptadecanoic Acid [cytosol] → ADP [cytosol] + H+ [cytosol] + Pi [cytosol] + Trans-Delta-2-Heptadecanoic Acid [extracellular]. Transport of Trans-Delta-2-Heptadecanoic Acid, Extracellular, no gene assigned. PMID 24653705, 9831619, 5555776, 23104810.
- ATP [cytosol] + H2O [cytosol] + Trans,Cis,Cis-2,11,14-Eicosatrienoic Acid [cytosol] → ADP [cytosol] + H+ [cytosol] + Pi [cytosol] + Trans,Cis,Cis-2,11,14-Eicosatrienoic Acid [extracellular]. Transport of Trans, Cis, Cis-2, 11, 14-Eicosatrienoic Acid, no gene assigned.
- 5,8,11,14,17-Eicosapentenoic Acid [mitochondria] + H+ [inner mitochondria] → H+ [mitochondria] + 5,8,11,14,17-Eicosapentenoic Acid [cytosol]. Transport of 5, 8, 11, 14, 17-Eicosapentenoic Acid, Mitochondrial, encoded by UCP1. PMID 20388489, 18628202, 11446442, 10428973.
- ATP [cytosol] + H2O [cytosol] + 5,8,11,14,17-Eicosapentenoic Acid [cytosol] → ADP [cytosol] + H+ [cytosol] + Pi [cytosol] + 5,8,11,14,17-Eicosapentenoic Acid [extracellular]. Transport of 5, 8, 11, 14, 17-Eicosapentenoic Acid, Extracellular Space, no gene assigned. PMID 24653705, 9831619, 5555776, 23104810.
- 4-androstene-3,17-dione [cytosol] + ATP [cytosol] + H2O [cytosol] → ADP [cytosol] + H+ [cytosol] + Pi [cytosol] + 4-androstene-3,17-dione [extracellular]. Transport of Androst-4-Ene-3, 17-Dione, Extracellular, encoded by ABCB1. PMID 15290871.
- 5alpha-androstane-3alpha,17beta-diol [cytosol] + ATP [cytosol] + H2O [cytosol] → ADP [cytosol] + H+ [cytosol] + Pi [cytosol] + 5alpha-androstane-3alpha,17beta-diol [extracellular]. Transport of 5Alpha-Androstane-3Alpha, 17Beta-Diol, Extracellular, encoded by ABCB1. PMID 15290871.
- 2-hydroxyestradiol-17beta [cytosol] + ATP [cytosol] + H2O [cytosol] → ADP [cytosol] + H+ [cytosol] + Pi [cytosol] + 2-hydroxyestradiol-17beta [extracellular]. Transport of 2-Hydroxyestradiol-17Beta, Extracellular, encoded by ABCB1. PMID 15290871.
- 2-methoxyestrone [cytosol] + ATP [cytosol] + H2O [cytosol] → ADP [cytosol] + H+ [cytosol] + Pi [cytosol] + 2-methoxyestrone [extracellular]. Transport of 2-Methoxyestrone, Extracellular, encoded by ABCB1. PMID 15290871.
- 2-methoxyestradiol-17beta [cytosol] + ATP [cytosol] + H2O [cytosol] → ADP [cytosol] + H+ [cytosol] + Pi [cytosol] + 2-methoxyestradiol-17beta [extracellular]. Transport of 2-Methoxyestradiol-17Beta, Extracellular, encoded by ABCB1. PMID 15290871.
- 21-hydroxyallopregnanolone [cytosol] + ATP [cytosol] + H2O [cytosol] → ADP [cytosol] + H+ [cytosol] + Pi [cytosol] + 21-hydroxyallopregnanolone [extracellular]. Transport of 21-Hydroxyallopregnanolone, Extracellular, encoded by ABCB1. PMID 15290871.
- 11-deoxycortisol [cytosol] + ATP [cytosol] + H2O [cytosol] → ADP [cytosol] + H+ [cytosol] + Pi [cytosol] + 11-deoxycortisol [extracellular]. Transport of 11-Deoxycortisol, Extracellular, encoded by ABCB1. PMID 15290871.
- 11-deoxycorticosterone [cytosol] + ATP [cytosol] + H2O [cytosol] → ADP [cytosol] + H+ [cytosol] + Pi [cytosol] + 11-deoxycorticosterone [extracellular]. Transport of 11-Deoxycorticosterone, Extracellular, encoded by ABCB1. PMID 15290871.
- ATP [cytosol] + H2O [cytosol] + pregnenolone [cytosol] → ADP [cytosol] + H+ [cytosol] + Pi [cytosol] + pregnenolone [extracellular]. Transport of Pregnenolone, Extracellular, encoded by ABCB1. PMID 15290871.
- allopregnanolone [cytosol] + ATP [cytosol] + H2O [cytosol] → ADP [cytosol] + H+ [cytosol] + Pi [cytosol] + allopregnanolone [extracellular]. Transport of Allopregnanolone, Extracellular, encoded by ABCB1. PMID 15290871.
- 17alpha-hydroxyprogesterone [cytosol] + ATP [cytosol] + H2O [cytosol] → ADP [cytosol] + H+ [cytosol] + Pi [cytosol] + 17alpha-hydroxyprogesterone [extracellular]. Transport of 17Alpha-Hydroxyprogesterone, Extracellular, encoded by ABCB1. PMID 15290871.
- 17alpha-hydroxypregnenolone [cytosol] + ATP [cytosol] + H2O [cytosol] → ADP [cytosol] + H+ [cytosol] + Pi [cytosol] + 17alpha-hydroxypregnenolone [extracellular]. Transport of 17Alpha-Hydroxypregnenolone, Extracellular, encoded by ABCB1. PMID 15290871.
- 5alpha-pregnane-3,20-dione [cytosol] + ATP [cytosol] + H2O [cytosol] → ADP [cytosol] + H+ [cytosol] + Pi [cytosol] + 5alpha-pregnane-3,20-dione [extracellular]. Transport of 5Alpha-Pregnane-3, 20-Dione, Extracellular, encoded by ABCB1. PMID 15290871.
- ATP [cytosol] + H2O [cytosol] + pregnenolone sulfate [cytosol] → ADP [cytosol] + H+ [cytosol] + Pi [cytosol] + pregnenolone sulfate [extracellular]. Transport of Pregnenolone Sulfate, Extracellular, encoded by ABCB1. PMID 15290871.
- 17alpha-hydroxypregnenolone sulfate [cytosol] + ATP [cytosol] + H2O [cytosol] → ADP [cytosol] + H+ [cytosol] + Pi [cytosol] + 17alpha-hydroxypregnenolone sulfate [extracellular]. Transport of 17Alpha-Hydroxypregnenolone Sulfate, Extracellular, encoded by ABCB1. PMID 15290871.
- 4-hydroxy-2-nonenal [cytosol] + ATP [cytosol] + H2O [cytosol] → ADP [cytosol] + H+ [cytosol] + Pi [cytosol] + 4-hydroxy-2-nonenal [extracellular]. Transport (ATP-Dependent) into Extracellular Space (EC 3.6.3.44), encoded by ABCC1. PMID 17121932.
- D-glucarate [extracellular] ⇌ D-glucarate [cytosol]. Transport by Glut-5 Transporter into Extracellular Space, encoded by SLC2A5. PMID 23084044.
- 2-hydroxyphenylacetate [cytosol] + H+ [cytosol] ⇌ H+ [extracellular] + 2-hydroxyphenylacetate [extracellular]. 2-Hydroxyphenylacetate Proton Symport, Cytosol (EC 3.6.3.44), encoded by SLC16A1. PMID 15686408.
- N8-acetylspermidine [cytosol] ⇌ N8-acetylspermidine [extracellular]. N (8)-Acetylspermidinium Transport, Cytosol, encoded by SLC22A1. PMID 23851697.
- N-methylhistamine [cytosol] ⇌ N-methylhistamine [extracellular]. Facilitated Diffusion Through Uniport Oct1 into Extracellular Space (EC 3.6.3.44), encoded by SLC22A3. PMID 12883891, 16648665.
- N-methylsalsolinol [cytosol] ⇌ N-methylsalsolinol [extracellular]. Facilitated Diffusion Through Uniport Oct2 into Extracellular Space, encoded by SLC22A2. PMID 17460754.
- H+ [cytosol] + N-methylsalsolinol [cytosol] ⇌ H+ [extracellular] + N-methylsalsolinol [extracellular]. Transport by Pmat Transporter into Extracellular Space (EC 3.6.3.44), encoded by SLC29A4. PMID 26376205.
- salsolinol [cytosol] ⇌ salsolinol [extracellular]. Facilitated Diffusion Through Uniport Oct2 into Extracellular Space (EC 3.6.3.44), encoded by SLC22A2. PMID 17460754.
- H+ [extracellular] + 2-oxobutyrate [extracellular] ⇌ 2-oxobutyrate [cytosol] + H+ [cytosol]. Transport by Monocarboxylate Transporter-2 into Extracellular Space, encoded by SLC16A7. PMID 9786900.
- 2-oxobutyrate [cytosol] + H+ [cytosol] → 2-oxobutyrate [mitochondria] + H+ [mitochondria]. HMR_5348, encoded by SLC16A8 or SLC16A6 or SLC16A7 or SLC16A3 or SLC16A1 or SLC16A4 or SLC16A5. PMID 12107270, 12739169, 12829793, 17245649, 18375207, 8476015, 8557697, 9786900.
- 2-oxobutyrate [mitochondria] + H+ [inner mitochondria] → 2-oxobutyrate [cytosol] + H+ [mitochondria]. HMR_5349, encoded by SLC16A8 or SLC16A6 or SLC16A7 or SLC16A3 or SLC16A1 or SLC16A4 or SLC16A5. PMID 17603022, 6240978, 7876265.
- ATP [cytosol] + H2O [cytosol] + protoporphyrin [cytosol] → ADP [cytosol] + H+ [cytosol] + Pi [cytosol] + protoporphyrin [extracellular]. Transport by ABCg2 into Extracellular Space (EC 3.6.3.44), encoded by ABCG2. PMID 20705604.
- H+ [cytosol] + tyramine [cytosol] ⇌ H+ [extracellular] + tyramine [extracellular]. Tyraminium Proton Symport, Cytosol (EC 3.6.3.44), encoded by SLC29A4. PMID 16099839.
- tyramine [cytosol] ⇌ tyramine [extracellular]. Tyraminium Transport, Cytosol (EC 3.6.3.44), encoded by SLC22A2 or SLC22A3 or SLC22A1. PMID 16722235.
- H+ [cytosol] + tryptamine [cytosol] ⇌ H+ [extracellular] + tryptamine [extracellular]. Tryptaminium Transport, Cytosol, encoded by SLC29A4. PMID 16099839, 22396231.
- Na+ [extracellular] + selenomethionine [extracellular] → Na+ [cytosol] + selenomethionine [cytosol]. Transport in via Sodium Symport into Extracellular Space, encoded by (CLTRN and SLC6A19) or (ACE2 and SLC6A19) or SLC38A1 or SLC38A2 or SLC22A5 or SLC6A14. PMID 2723818.
- selenomethionine [extracellular] ⇌ selenomethionine [cytosol]. Assumed Passive Diffusion into Extracellular Space, no gene assigned.
- 5(S)-HEPE [cytosol] + ATP [cytosol] + H2O [cytosol] → ADP [cytosol] + H+ [cytosol] + Pi [cytosol] + 5(S)-HEPE [extracellular]. Transport (ATP-Dependent) into Extracellular Space, encoded by ABCC1 or ABCC4. PMID 18353444, 23945567.
- 5,15-DiHETE [cytosol] + ATP [cytosol] + H2O [cytosol] → ADP [cytosol] + H+ [cytosol] + Pi [cytosol] + 5,15-DiHETE [extracellular]. Transport (ATP-Dependent) into Extracellular Space (EC 3.6.3.44), encoded by ABCC1 or ABCC4. PMID 18353444, 23945567.
- 15-deoxy-prostaglandin J2 [cytosol] + ATP [cytosol] + H2O [cytosol] → ADP [cytosol] + H+ [cytosol] + Pi [cytosol] + 15-deoxy-prostaglandin J2 [extracellular]. Transport (ATP-Dependent) into Extracellular Space, encoded by ABCC1 or ABCC4. PMID 12835412, 18353444.
- 11-dehydro-thromboxane B2 [cytosol] + ATP [cytosol] + H2O [cytosol] → ADP [cytosol] + H+ [cytosol] + Pi [cytosol] + 11-dehydro-thromboxane B2 [extracellular]. Transport (ATP-Dependent) into Extracellular Space (EC 3.6.3.44), encoded by ABCC1 or ABCC4. PMID 12835412, 18353444.
- quinonoid dihydrobiopterin [extracellular] ⇌ quinonoid dihydrobiopterin [cytosol]. Transport by Ent1/Ent2 into Extracellular Space, encoded by SLC29A1 or SLC29A2. PMID 20956085.
- ATP [cytosol] + H2O [cytosol] + sphingosine-1-phosphate [cytosol] → ADP [cytosol] + H+ [cytosol] + Pi [cytosol] + sphingosine-1-phosphate [extracellular]. Export Mediated by ATP Binding Cassette (ABC) Transporters (EC 3.6.3.44), encoded by ABCC1 or ABCA1.
- 1,3-diaminopropane [cytosol] ⇌ 1,3-diaminopropane [extracellular]. Facilitated Diffusion Through Uniport Octs Transporters into Extracellular Space, encoded by SLC22A2 or SLC22A3 or SLC22A1. PMID 23458604, 21128598.
- 3,4-dihydroxyphenylacetate [cytosol] ⇌ 3,4-dihydroxyphenylacetate [extracellular]. (3, 4-Dihydroxyphenyl)Acetate (Dopac) Transport, Cytosol, encoded by SLC22A8 or SLC22A6. PMID 14737013.
- 3,4-dihydroxymandelate [cytosol] ⇌ 3,4-dihydroxymandelate [extracellular]. 3, 4-Dihydroxymandelate Transport, Cytosol, encoded by SLC22A8 or SLC22A6. PMID 14737013.
- 5-methoxytryptophol [cytosol] ⇌ 5-methoxytryptophol [extracellular]. 5-Methoxytryptophol Transport, Cytosol, encoded by SLC22A8 or SLC22A6. PMID 14737013.
- isobutyrylglycine [mitochondria] → isobutyrylglycine [cytosol]. Transport of Isobutyrylglycine into Cytosol, no gene assigned. PMID 20836999.
- isobutyrylglycine [cytosol] → isobutyrylglycine [extracellular]. Transport of Isobutyrylglycine into Extracellular Space (EC 3.1.2.2), no gene assigned. PMID 20836999.
- N-acetyl-L-cysteine [mitochondria] ⇌ N-acetyl-L-cysteine [cytosol]. Transport of N-Acetyl-L-Cysteine into Cytosol, no gene assigned.
- N-acetyl-L-cysteine [cytosol] ⇌ N-acetyl-L-cysteine [extracellular]. Transport of N-Acetyl-L-Cysteine into Extracellular Space, no gene assigned.
- 4-coumarate [mitochondria] ⇌ 4-coumarate [cytosol]. Transport of Trans-4-Coumarate, Mitochondrial, no gene assigned.
- 4-hydroxybenzoate [cytosol] → 4-hydroxybenzoate [extracellular]. Transport of 4-Hydroxybenzoate, Extracellular Space, no gene assigned.
- succinate semialdehyde [mitochondria] ⇌ succinate semialdehyde [cytosol]. Transport of Succinic Semialdehyde, Mitochondrial, no gene assigned.
- succinate semialdehyde [cytosol] ⇌ succinate semialdehyde [extracellular]. Transport of Succinic Semialdehyde, Extracellular Space (EC 3.1.2.2), no gene assigned.
- 15(R)-HEPE [endoplasmic reticulum] + ATP [endoplasmic reticulum] + H2O [endoplasmic reticulum] → 15(R)-HEPE [cytosol] + ADP [endoplasmic reticulum] + H+ [endoplasmic reticulum] + Pi [endoplasmic reticulum]. Transport of 15(R)-HEPE, Endoplasmatic Reticulum, Active Transport, no gene assigned. PMID 24653705, 9831619, 5555776, 23104810.
- 15(R)-HEPE [cytosol] + ATP [cytosol] + H2O [cytosol] → ADP [cytosol] + H+ [cytosol] + Pi [cytosol] + 15(R)-HEPE [extracellular]. Transport of 15(R)-HEPE, Extracellular Space, Active Transport (EC 3.1.2.2), no gene assigned. PMID 24653705, 9831619, 5555776, 23104810.
- ecgonine-methyl ester [endoplasmic reticulum] ⇌ ecgonine-methyl ester [cytosol]. Transport of Succinic Semialdehyde, Mitochondrial, no gene assigned.
- ecgonine-methyl ester [cytosol] ⇌ ecgonine-methyl ester [extracellular]. Transport of Succinic Semialdehyde, Extracellular Space, no gene assigned.
- 12-hydroxy-arachidonate [endoplasmic reticulum] + ATP [endoplasmic reticulum] + H2O [endoplasmic reticulum] → ADP [endoplasmic reticulum] + H+ [endoplasmic reticulum] + Pi [endoplasmic reticulum] + 12-hydroxy-arachidonate [cytosol]. Transport of 12 Hydroxy Arachidonic Acid, Endoplasmatic Reticulum, Active Transport, no gene assigned. PMID 9831619, 5555776, 23104810.
- ATP [cytosol] + H2O [cytosol] + 12-hydroxy-arachidonate [cytosol] → ADP [cytosol] + H+ [cytosol] + Pi [cytosol] + 12-hydroxy-arachidonate [extracellular]. Transport of 12 Hydroxy Arachidonic Acid, Extracellular Space, Active Transport, no gene assigned. PMID 9831619, 5555776, 23104810.
- 18-hydroxy-arachidonate [endoplasmic reticulum] + ATP [endoplasmic reticulum] + H2O [endoplasmic reticulum] → ADP [endoplasmic reticulum] + H+ [endoplasmic reticulum] + Pi [endoplasmic reticulum] + 18-hydroxy-arachidonate [cytosol]. Transport of 18 Hydroxy Arachidonic Acid, Endoplasmatic Reticulum, Active Transport, no gene assigned. PMID 9831619, 5555776, 23104810.
- ATP [cytosol] + H2O [cytosol] + 18-hydroxy-arachidonate [cytosol] → ADP [cytosol] + H+ [cytosol] + Pi [cytosol] + 18-hydroxy-arachidonate [extracellular]. Transport of 18 Hydroxy Arachidonic Acid, Extracellular Space, Active Transport, no gene assigned. PMID 9831619, 5555776, 23104810.
- squalene [endoplasmic reticulum] → squalene [cytosol]. Transport of Squalene, Endoplasmatic Reticulum, within Chylomicron, no gene assigned. PMID 10998465.
- squalene [cytosol] → squalene [extracellular]. Transport of Squalene, Extracellular Space, within Chylomicron, no gene assigned. PMID 10998465.
- 5-guanidino-2-oxopentanoate [peroxisome] ⇌ 5-guanidino-2-oxopentanoate [cytosol]. Transport of 5-Guanidino-2-Oxopentanoic Acid, Peroxisomal, no gene assigned.
- 5-guanidino-2-oxopentanoate [cytosol] ⇌ 5-guanidino-2-oxopentanoate [extracellular]. Transport of 5-Guanidino-2-Oxopentanoic Acid, Extracellular, no gene assigned.
- ATP [cytosol] + dehydroepiandrosterone [cytosol] + H2O [cytosol] → ADP [cytosol] + H+ [cytosol] + Pi [cytosol] + dehydroepiandrosterone [extracellular]. Transport of 3Beta-Hydroxyandrost-5-En-17-One, no gene assigned. PMID 15448171.
- 16alpha-hydroxydehydroepiandrosterone [endoplasmic reticulum] + ATP [cytosol] + H2O [cytosol] → ADP [cytosol] + H+ [cytosol] + Pi [cytosol] + 16alpha-hydroxydehydroepiandrosterone [cytosol]. Transport of 16Alpha-Hydroxydehydroepiandrosterone, Endoplasmatic Reticulum, no gene assigned. PMID 15290871.
- ATP [cytosol] + H2O [cytosol] + 16alpha-hydroxydehydroepiandrosterone [cytosol] → ADP [cytosol] + H+ [cytosol] + Pi [cytosol] + 16alpha-hydroxydehydroepiandrosterone [extracellular]. Transport of 16Alpha-Hydroxydehydroepiandrosterone, Extracellular, encoded by ABCB1. PMID 15290871.
- 5alpha-androstane-3,17-dione [endoplasmic reticulum] + ATP [cytosol] + H2O [cytosol] → 5alpha-androstane-3,17-dione [cytosol] + ADP [cytosol] + H+ [cytosol] + Pi [cytosol]. Transport of 5Alpha-Androstane-3, 17-Dione, Endoplasmatic Reticulum, no gene assigned. PMID 15290871.
- 5alpha-androstane-3,17-dione [cytosol] + ATP [cytosol] + H2O [cytosol] → ADP [cytosol] + H+ [cytosol] + Pi [cytosol] + 5alpha-androstane-3,17-dione [extracellular]. Transport of 5Alpha-Androstane-3, 17-Dione, Extracellular, encoded by ABCB1. PMID 15290871.
- ATP [cytosol] + estrone [cytosol] + H2O [cytosol] → ADP [cytosol] + H+ [cytosol] + Pi [cytosol] + estrone [extracellular]. Transport of Estrone, Extracellular, no gene assigned. PMID 15290871, 11105986.
- 2-hydroxyestrone [cytosol] + ATP [cytosol] + H2O [cytosol] → ADP [cytosol] + H+ [cytosol] + Pi [cytosol] + 2-hydroxyestrone [extracellular]. Transport of 2-Hydroxyestrone, Extracellular, no gene assigned. PMID 15290871, 11105986.
- cholesterol-ester-palm [endoplasmic reticulum] → cholesterol-ester-palm [cytosol]. Transport of Cholesterol-Ester-Palm, Endoplasmatic Reticulum, within Lipoproteins, no gene assigned. PMID 10998465.
- cholesterol-ester-palm [cytosol] → cholesterol-ester-palm [extracellular]. Transport of Cholesterol-Ester-Palm, Extracellular Space, within Lipoproteins, no gene assigned. PMID 10998465.
- 24-hydroxycholesterol [endoplasmic reticulum] → 24-hydroxycholesterol [cytosol]. Transport of (24S)-24-Hydroxycholesterol, Endoplasmatic Reticulum, within Lipoproteins, no gene assigned. PMID 10998465.
- 24-hydroxycholesterol [cytosol] → 24-hydroxycholesterol [extracellular]. Transport of (24S)-24-Hydroxycholesterol, Extracellular Space, within Lipoproteins, no gene assigned. PMID 10998465.
- 25-hydroxycholesterol [endoplasmic reticulum] → 25-hydroxycholesterol [cytosol]. Transport of 25-Hydroxycholesterol, Endoplasmatic Reticulum, within Lipoproteins, no gene assigned. PMID 10998465.
- 25-hydroxycholesterol [cytosol] → 25-hydroxycholesterol [extracellular]. Transport of 25-Hydroxycholesterol, Extracellular Space, within Lipoproteins, no gene assigned. PMID 10998465.
- desmosterol [endoplasmic reticulum] → desmosterol [cytosol]. Transport of Desmosterol, Endoplasmatic Reticulum, within Lipoproteins, no gene assigned. PMID 10998465.
- desmosterol [cytosol] → desmosterol [extracellular]. Transport of Desmosterol, Extracellular Space, within Lipoproteins, no gene assigned. PMID 10998465.
- 3-iodo-L-tyrosine [cytosol] + Na+ [extracellular] ⇌ Na+ [cytosol] + 3-iodo-L-tyrosine [extracellular]. Transport of 3-Iodo-L-Tyrosine, no gene assigned.
- 3,5-diiodo-L-tyrosine [cytosol] + Na+ [extracellular] ⇌ Na+ [cytosol] + 3,5-diiodo-L-tyrosine [extracellular]. Transport of 3, 5-Diiodo-L-Tyrosine, no gene assigned.
- 13-cis-retinoate [cytosol] ⇌ 13-cis-retinoate [extracellular]. Transport of 13-Cis-Retinoate, no gene assigned.
- 9-cis-retinoate [cytosol] ⇌ 9-cis-retinoate [extracellular]. Transport of 9-Cis-Retinoate, no gene assigned.
- 2,5-dihydroxybenzoate [cytosol] ⇌ 2,5-dihydroxybenzoate [extracellular]. 2, 5-Dihydroxybenzoate Diffusion, Cytosol, no gene assigned.
- formyl-N-acetyl-5-methoxykynurenamine [cytosol] ⇌ formyl-N-acetyl-5-methoxykynurenamine [extracellular]. Formyl-N-Acetyl-5-Methoxykynurenamine Diffusion, Cytosol, no gene assigned.
- peroxynitrite [cytosol] ⇌ peroxynitrite [extracellular]. Peroxynitrite Diffusion, Cytosol, no gene assigned. PMID 19267456.
- homocysteine-thiolactone [cytosol] ⇌ homocysteine-thiolactone [extracellular]. Transport of HomocysteineThiolactone, no gene assigned. PMID 22406444.
- ATP [cytosol] + gamma-glutamyl-cysteine [cytosol] + H2O [cytosol] → ADP [cytosol] + H+ [cytosol] + Pi [cytosol] + gamma-glutamyl-cysteine [extracellular]. Transport (ATP-Dependent) into Extracellular Space, no gene assigned. PMID 12897433.
- melatonin [cytosol] → melatonin [extracellular]. Melatonin Diffusion, Cytosol, no gene assigned. PMID 15649735.
- 6-hydroxymelatonin [cytosol] → 6-hydroxymelatonin [extracellular]. 6-Hydroxymelatonin Diffusion, Cytosol, no gene assigned.
- picolinic acid [cytosol] ⇌ picolinic acid [extracellular]. Assumed Passive Diffusion into Extracellular Space, no gene assigned.
- uroporphyrin I [cytosol] ⇌ uroporphyrin I [extracellular]. Assumed Passive Diffusion into Extracellular Space, no gene assigned.
- porphobilinogen [cytosol] ⇌ porphobilinogen [extracellular]. Assumed Passive Diffusion into Extracellular Space, no gene assigned.
- propane-1,2-diol [cytosol] ⇌ propane-1,2-diol [extracellular]. Assumed Passive Diffusion into Extracellular Space, no gene assigned.
- S-adenosylmethioninamine [cytosol] ⇌ S-adenosylmethioninamine [extracellular]. Assumed Passive Diffusion into Extracellular Space, no gene assigned. PMID 12031851.
- L-xylulose [cytosol] ⇌ L-xylulose [extracellular]. Assumed Passive Diffusion into Extracellular Space, no gene assigned.
- D-xylulose [cytosol] ⇌ D-xylulose [extracellular]. Assumed Passive Diffusion into Extracellular Space, no gene assigned.
- D-gluconic acid [cytosol] ⇌ D-gluconic acid [extracellular]. Assumed Passive Diffusion into Extracellular Space, no gene assigned.

Subsystem: Transport reactions